phe_o2 (SBRG/MetPath): Glycerophospholipid Metabolism (part 1 of 2)
Organism: Escherichia coli str. K-12 substr. MG1655
246 reactions and 24 genes.

reaction | equation | compartment | EC | gene rule | PMID
Acyl-(acyl carrier protein):phosphate acyltransferase (C12:0) | Dodecanoyl-ACP (n-C12:0ACP) + H+ + Phosphate -> Acyl carrier protein + Dodecanoly-phosphate (n-C12:0) | cytosol | - | acpP and plsX | -
Acyl-phosphate:glycerol-3-phosphate acyltransferase (C12:0) | Dodecanoly-phosphate (n-C12:0) + Glycerol 3-phosphate -> 1-dodecanoyl-sn-glycerol 3-phosphate + H+ + Phosphate | cytosol | - | plsY | -
1-tetradecanoyl-sn-glycerol 3-phosphate O-acyltransferase (n-C12:0) | 1-dodecanoyl-sn-glycerol 3-phosphate + Dodecanoyl-ACP (n-C12:0ACP) -> Acyl carrier protein + 1,2-didodecanoyl-sn-glycerol 3-phosphate | cytosol | 2.3.1.51 | plsC | -
CDP-diacylglycerol synthetase (n-C12:0) | CTP + H+ + 1,2-didodecanoyl-sn-glycerol 3-phosphate -> CDP-1,2-didodecanoylglycerol + Diphosphate | cytosol | 2.7.7.41 | cdsA | -
CDP-Diacylglycerol pyrophostatase (n-C12:0) | CDP-1,2-didodecanoylglycerol + H2O -> CMP + 2 H+ + 1,2-didodecanoyl-sn-glycerol 3-phosphate | cytosol | 3.6.1.26 | cdh | -
Phosphatidate phosphatase (n-C12:0) | H2O + 1,2-didodecanoyl-sn-glycerol 3-phosphate -> 1,2-Diacyl-sn-glycerol (didodecanoyl, n-C12:0) + Phosphate | cytosol | - | pgpB | -
Diacylglycerol kinase (n-C12:0) | 1,2-Diacyl-sn-glycerol (didodecanoyl, n-C12:0) + ATP -> ADP + H+ + 1,2-didodecanoyl-sn-glycerol 3-phosphate | cytosol | - | dgkA | -
Phosphatidylglycerol synthase (n-C12:0) | CDP-1,2-didodecanoylglycerol + Glycerol 3-phosphate -> CMP + H+ + Phosphatidylglycerophosphate (didodecanoyl, n-C12:0) | cytosol | 2.7.8.5 | pgsA | -
Phosphatidylglycerol phosphate phosphatase (n-C14:0) | H2O + Phosphatidylglycerophosphate (didodecanoyl, n-C12:0) -> Phosphatidylglycerol (didodecanoyl, n-C12:0) + Phosphate | cytosol | 3.1.3.27 | pgpB or pgpA | -
Lysophospholipase L2 (acyltransferase, 2-acyl-glycerophosphoethanolamine, n-C12:0) | 2-Acyl-sn-glycero-3-phosphoethanolamine (n-C12:0) + Phosphatidylglycerol (didodecanoyl, n-C12:0) -> Acyl phosphatidylglycerol (n-C12:0) + Sn-Glycero-3-phosphoethanolamine | cytosol | - | pldB | -
Glycerophosphodiester phosphodiesterase (Glycerophosphoethanolamine) | Sn-Glycero-3-phosphoethanolamine + H2O -> Ethanolamine + Glycerol 3-phosphate + H+ | cytosol | 3.1.4.2, 3.1.4.46 | ugpQ | -
Acyl-phosphate:glycerol-3-phosphate acyltransferase (C14:0) | Glycerol 3-phosphate + Tetradecanoyl-phosphate (n-C14:0) -> 1-tetradecanoyl-sn-glycerol 3-phosphate + H+ + Phosphate | cytosol | - | plsY | -
1-tetradecanoyl-sn-glycerol 3-phosphate O-acyltransferase (n-C14:0) | 1-tetradecanoyl-sn-glycerol 3-phosphate + Myristoyl-ACP (n-C14:0ACP) -> Acyl carrier protein + 1,2-ditetradecanoyl-sn-glycerol 3-phosphate | cytosol | 2.3.1.51 | plsC | -
CDP-diacylglycerol synthetase (n-C14:0) | CTP + H+ + 1,2-ditetradecanoyl-sn-glycerol 3-phosphate -> CDP-1,2-ditetradecanoylglycerol + Diphosphate | cytosol | 2.7.7.41 | cdsA | -
CDP-Diacylglycerol pyrophostatase (n-C14:0) | CDP-1,2-ditetradecanoylglycerol + H2O -> CMP + 2 H+ + 1,2-ditetradecanoyl-sn-glycerol 3-phosphate | cytosol | 3.6.1.26 | cdh | -
Phosphatidate phosphatase (n-C14:0) | H2O + 1,2-ditetradecanoyl-sn-glycerol 3-phosphate -> 1,2-Diacyl-sn-glycerol (ditetradecanoyl, n-C14:0) + Phosphate | cytosol | - | pgpB | -
Diacylglycerol kinase (n-C14:0) | 1,2-Diacyl-sn-glycerol (ditetradecanoyl, n-C14:0) + ATP -> ADP + H+ + 1,2-ditetradecanoyl-sn-glycerol 3-phosphate | cytosol | - | dgkA | -
Phosphatidylglycerol synthase (n-C14:0) | CDP-1,2-ditetradecanoylglycerol + Glycerol 3-phosphate -> CMP + H+ + Phosphatidylglycerophosphate (ditetradecanoyl, n-C14:0) | cytosol | - | pgsA | -
Phosphatidylglycerol phosphate phosphatase (n-C14:0) | H2O + Phosphatidylglycerophosphate (ditetradecanoyl, n-C14:0) -> Phosphatidylglycerol (ditetradecanoyl, n-C14:0) + Phosphate | cytosol | - | pgpB or pgpA | -
Lysophospholipase L2 (acyltransferase, 2-acyl-glycerophosphoethanolamine, n-C14:0) | 2-Acyl-sn-glycero-3-phosphoethanolamine (n-C14:0) + Phosphatidylglycerol (ditetradecanoyl, n-C14:0) -> Acyl phosphatidylglycerol (n-C14:0) + Sn-Glycero-3-phosphoethanolamine | cytosol | - | pldB | -
Lysophospholipase L2 (acyltransferase, 2-acyl-glycerophosphoglycerol, n-C14:0) | 2-Acyl-sn-glycero-3-phosphoglycerol (n-C14:0) + Phosphatidylglycerol (ditetradecanoyl, n-C14:0) -> Acyl phosphatidylglycerol (n-C14:0) + Glycerophosphoglycerol | cytosol | - | pldB | -
Glycerophosphodiester phosphodiesterase (Glycerophosphoglycerol) | Glycerophosphoglycerol + H2O -> Glycerol + Glycerol 3-phosphate + H+ | cytosol | 3.1.4.46 | ugpQ | -
Acyl-phosphate:glycerol-3-phosphate acyltransferase (C14:1) | Glycerol 3-phosphate + Tetradecanoyl-phosphate (n-C14:1) -> 1-tetradec-7-enoyl-sn-glycerol 3-phosphate + H+ + Phosphate | cytosol | - | plsY | -
1-tetradec-7-enoyl-sn-glycerol 3-phosphate O-acyltransferase (n-C14:1) | 1-tetradec-7-enoyl-sn-glycerol 3-phosphate + Cis-tetradec-7-enoyl-[acyl-carrier protein] (n-C14:1) -> Acyl carrier protein + 1,2-ditetradec-7-enoyl-sn-glycerol 3-phosphate | cytosol | 2.3.1.51 | plsC | -
CDP-diacylglycerol synthetase (n-C14:1) | CTP + H+ + 1,2-ditetradec-7-enoyl-sn-glycerol 3-phosphate -> CDP-1,2-ditetradec-7-enoylglycerol + Diphosphate | cytosol | 2.7.7.41 | cdsA | -
CDP-Diacylglycerol pyrophostatase (n-C14:1) | CDP-1,2-ditetradec-7-enoylglycerol + H2O -> CMP + 2 H+ + 1,2-ditetradec-7-enoyl-sn-glycerol 3-phosphate | cytosol | 3.6.1.26 | cdh | -
Phosphatidate phosphatase (n-C14:1) | H2O + 1,2-ditetradec-7-enoyl-sn-glycerol 3-phosphate -> 1,2-Diacyl-sn-glycerol (ditetradec-7-enoyl, n-C14:1) + Phosphate | cytosol | - | pgpB | -
Diacylglycerol kinase (n-C14:1) | 1,2-Diacyl-sn-glycerol (ditetradec-7-enoyl, n-C14:1) + ATP -> ADP + H+ + 1,2-ditetradec-7-enoyl-sn-glycerol 3-phosphate | cytosol | - | dgkA | -
Phosphatidylglycerol synthase (n-C14:1) | CDP-1,2-ditetradec-7-enoylglycerol + Glycerol 3-phosphate -> CMP + H+ + Phosphatidylglycerophosphate (ditetradec-7-enoyl, n-C14:1) | cytosol | - | pgsA | -
Phosphatidylglycerol phosphate phosphatase (n-C14:1) | H2O + Phosphatidylglycerophosphate (ditetradec-7-enoyl, n-C14:1) -> Phosphatidylglycerol (ditetradec-7-enoyl, n-C14:1) + Phosphate | cytosol | - | pgpB or pgpA | -
Lysophospholipase L2 (acyltransferase, 2-acyl-glycerophosphoethanolamine, n-C14:1) | 2-Acyl-sn-glycero-3-phosphoethanolamine (n-C14:1) + Phosphatidylglycerol (ditetradec-7-enoyl, n-C14:1) -> Acyl phosphatidylglycerol (n-C14:1) + Sn-Glycero-3-phosphoethanolamine | cytosol | - | pldB | -
Lysophospholipase L2 (acyltransferase, 2-acyl-glycerophosphoglycerol, n-C14:1) | 2-Acyl-sn-glycero-3-phosphoglycerol (n-C14:1) + Phosphatidylglycerol (ditetradec-7-enoyl, n-C14:1) -> Acyl phosphatidylglycerol (n-C14:1) + Glycerophosphoglycerol | cytosol | - | pldB | -
Phosphatidylserine syntase (n-C14:1) | CDP-1,2-ditetradec-7-enoylglycerol + L-Serine -> CMP + H+ + Phosphatidylserine (ditetradec-7-enoyl, n-C14:1) | cytosol | - | pssA | -
Phosphatidylserine decarboxylase (n-C14:1) | H+ + Phosphatidylserine (ditetradec-7-enoyl, n-C14:1) -> CO2 + Phosphatidylethanolamine (ditetradec-7-enoyl, n-C14:1) | cytosol | - | psd | -
Acyl-phosphate:glycerol-3-phosphate acyltransferase (C16:0) | Glycerol 3-phosphate + Hexadecanoyl-phosphate (n-C16:0) -> 1-hexadecanoyl-sn-glycerol 3-phosphate + H+ + Phosphate | cytosol | - | plsY | -
1-hexadecanoyl-sn-glycerol 3-phosphate O-acyltransferase (n-C16:0) | 1-hexadecanoyl-sn-glycerol 3-phosphate + Palmitoyl-ACP (n-C16:0ACP) -> Acyl carrier protein + 1,2-dihexadecanoyl-sn-glycerol 3-phosphate | cytosol | 2.3.1.51 | plsC | -
CDP-diacylglycerol synthetase (n-C16:0) | CTP + H+ + 1,2-dihexadecanoyl-sn-glycerol 3-phosphate -> CDP-1,2-dihexadecanoylglycerol + Diphosphate | cytosol | 2.7.7.41 | cdsA | -
CDP-Diacylglycerol pyrophostatase (n-C16:0) | CDP-1,2-dihexadecanoylglycerol + H2O -> CMP + 2 H+ + 1,2-dihexadecanoyl-sn-glycerol 3-phosphate | cytosol | 3.6.1.26 | cdh | -
Phosphatidate phosphatase (n-C16:0) | H2O + 1,2-dihexadecanoyl-sn-glycerol 3-phosphate -> 1,2-Diacyl-sn-glycerol (dihexadecanoyl, n-C16:0) + Phosphate | cytosol | 3.1.3.4 | pgpB | -
Diacylglycerol kinase (n-C16:0) | 1,2-Diacyl-sn-glycerol (dihexadecanoyl, n-C16:0) + ATP -> ADP + H+ + 1,2-dihexadecanoyl-sn-glycerol 3-phosphate | cytosol | 2.7.1.107 | dgkA | -
Phosphatidylglycerol synthase (n-C16:0) | CDP-1,2-dihexadecanoylglycerol + Glycerol 3-phosphate -> CMP + H+ + Phosphatidylglycerophosphate (dihexadecanoyl, n-C16:0) | cytosol | 2.7.8.5 | pgsA | -
Phosphatidylglycerol phosphate phosphatase (n-C16:0) | H2O + Phosphatidylglycerophosphate (dihexadecanoyl, n-C16:0) -> Phosphatidylglycerol (dihexadecanoyl, n-C16:0) + Phosphate | cytosol | 3.1.3.27 | pgpA or pgpB | -
Lysophospholipase L2 (acyltransferase, 2-acyl-glycerophosphoethanolamine, n-C16:0) | 2-Acyl-sn-glycero-3-phosphoethanolamine (n-C16:0) + Phosphatidylglycerol (dihexadecanoyl, n-C16:0) -> Acyl phosphatidylglycerol (n-C16:0) + Sn-Glycero-3-phosphoethanolamine | cytosol | - | pldB | -
Lysophospholipase L2 (acyltransferase, 2-acyl-glycerophosphoglycerol, n-C16:0) | 2-Acyl-sn-glycero-3-phosphoglycerol (n-C16:0) + Phosphatidylglycerol (dihexadecanoyl, n-C16:0) -> Acyl phosphatidylglycerol (n-C16:0) + Glycerophosphoglycerol | cytosol | - | pldB | -
Phosphatidylserine syntase (n-C16:0) | CDP-1,2-dihexadecanoylglycerol + L-Serine -> CMP + H+ + Phosphatidylserine (dihexadecanoyl, n-C16:0) | cytosol | 2.7.8.8 | pssA | -
Phosphatidylserine decarboxylase (n-C16:0) | H+ + Phosphatidylserine (dihexadecanoyl, n-C16:0) -> CO2 + Phosphatidylethanolamine (dihexadecanoyl, n-C16:0) | cytosol | 4.1.1.65 | psd | -
Acyl-phosphate:glycerol-3-phosphate acyltransferase (C16:1) | Glycerol 3-phosphate + Hexadecanoyl-phosphate (n-C16:1) -> 1-hexadec-9-enoyl-sn-glycerol 3-phosphate + H+ + Phosphate | cytosol | - | plsY | -
1-hexadec-7-enoyl-sn-glycerol 3-phosphate O-acyltransferase (n-C16:1) | 1-hexadec-9-enoyl-sn-glycerol 3-phosphate + Cis-hexadec-9-enoyl-[acyl-carrier protein] (n-C16:1) -> Acyl carrier protein + 1,2-dihexadec-9-enoyl-sn-glycerol 3-phosphate | cytosol | 2.3.1.51 | plsC | -
CDP-diacylglycerol synthetase (n-C16:1) | CTP + H+ + 1,2-dihexadec-9-enoyl-sn-glycerol 3-phosphate -> CDP-1,2-dihexadec-9-enoylglycerol + Diphosphate | cytosol | 2.7.7.41 | cdsA | -
CDP-Diacylglycerol pyrophostatase (n-C16:1) | CDP-1,2-dihexadec-9-enoylglycerol + H2O -> CMP + 2 H+ + 1,2-dihexadec-9-enoyl-sn-glycerol 3-phosphate | cytosol | 3.6.1.26 | cdh | -
Phosphatidate phosphatase (n-C16:1) | H2O + 1,2-dihexadec-9-enoyl-sn-glycerol 3-phosphate -> 1,2-Diacyl-sn-glycerol (dihexadec-9-enoyl, n-C16:1) + Phosphate | cytosol | - | pgpB | -
Diacylglycerol kinase (n-C16:1) | 1,2-Diacyl-sn-glycerol (dihexadec-9-enoyl, n-C16:1) + ATP -> ADP + H+ + 1,2-dihexadec-9-enoyl-sn-glycerol 3-phosphate | cytosol | - | dgkA | -
Phosphatidylglycerol synthase (n-C16:1) | CDP-1,2-dihexadec-9-enoylglycerol + Glycerol 3-phosphate -> CMP + H+ + Phosphatidylglycerophosphate (dihexadec-9-enoyl, n-C16:1) | cytosol | 2.7.8.5 | pgsA | -
Phosphatidylglycerol phosphate phosphatase (n-C16:1) | H2O + Phosphatidylglycerophosphate (dihexadec-9-enoyl, n-C16:1) -> Phosphatidylglycerol (dihexadec-9-enoyl, n-C16:1) + Phosphate | cytosol | 3.1.3.27 | pgpB or pgpA | -
Cyclopropane fatty acid synthase (Phosphatidylglycerol, n-C16:0) | 2 S-Adenosyl-L-methionine + Phosphatidylglycerol (dihexadec-9-enoyl, n-C16:1) -> 2 S-Adenosyl-L-homocysteine + Cyclopropane phosphatidylglycerol (dihexadec-9,10-cyclo-anoyl, n-C16:0 cyclo) + 2 H+ | cytosol | 2.1.1.79 | cfa | -
Lysophospholipase L2 (acyltransferase, 2-acyl-glycerophosphoethanolamine, n-C16:1) | 2-Acyl-sn-glycero-3-phosphoethanolamine (n-C16:1) + Phosphatidylglycerol (dihexadec-9-enoyl, n-C16:1) -> Acyl phosphatidylglycerol (n-C16:1) + Sn-Glycero-3-phosphoethanolamine | cytosol | - | pldB | -
Lysophospholipase L2 (acyltransferase, 2-acyl-glycerophosphoglycerol, n-C16:1) | 2-Acyl-sn-glycero-3-phosphoglycerol (n-C16:1) + Phosphatidylglycerol (dihexadec-9-enoyl, n-C16:1) -> Acyl phosphatidylglycerol (n-C16:1) + Glycerophosphoglycerol | cytosol | - | pldB | -
Phosphatidylserine syntase (n-C16:1) | CDP-1,2-dihexadec-9-enoylglycerol + L-Serine -> CMP + H+ + Phosphatidylserine (dihexadec-9-enoyl, n-C16:1) | cytosol | 2.7.8.8 | pssA | -
Phosphatidylserine decarboxylase (n-C16:1) | H+ + Phosphatidylserine (dihexadec-9-enoyl, n-C16:1) -> CO2 + Phosphatidylethanolamine (dihexadec-9enoyl, n-C16:1) | cytosol | 4.1.1.65 | psd | -
Cyclopropane fatty acid synthase (Phosphatidylethanolamine, n-C16:0) | 2 S-Adenosyl-L-methionine + Phosphatidylethanolamine (dihexadec-9enoyl, n-C16:1) -> 2 S-Adenosyl-L-homocysteine + Cyclopropane phosphatidylethanolamine (dihexadec-9,10-cyclo-anoyl, n-C16:0 cyclo) + 2 H+ | cytosol | 2.1.1.79 | cfa | -
Acyl-phosphate:glycerol-3-phosphate acyltransferase (C18:0) | Glycerol 3-phosphate + Octadecanoyl-phosphate (n-C18:0) -> 1-octadecanoyl-sn-glycerol 3-phosphate + H+ + Phosphate | cytosol | - | plsY | -
1-octadecanoyl-sn-glycerol 3-phosphate O-acyltransferase (n-C18:0) | 1-octadecanoyl-sn-glycerol 3-phosphate + Octadecanoyl-ACP (n-C18:0ACP) -> Acyl carrier protein + 1,2-dioctadecanoyl-sn-glycerol 3-phosphate | cytosol | 2.3.1.51 | plsC | -
CDP-diacylglycerol synthetase (n-C18:0) | CTP + H+ + 1,2-dioctadecanoyl-sn-glycerol 3-phosphate -> CDP-1,2-dioctadecanoylglycerol + Diphosphate | cytosol | 2.7.7.41 | cdsA | -
CDP-Diacylglycerol pyrophostatase (n-C18:0) | CDP-1,2-dioctadecanoylglycerol + H2O -> CMP + 2 H+ + 1,2-dioctadecanoyl-sn-glycerol 3-phosphate | cytosol | 3.6.1.26 | cdh | -
Phosphatidate phosphatase (n-C18:0) | H2O + 1,2-dioctadecanoyl-sn-glycerol 3-phosphate -> 1,2-Diacyl-sn-glycerol (dioctadecanoyl, n-C18:0) + Phosphate | cytosol | - | pgpB | -
Diacylglycerol kinase (n-C18:0) | 1,2-Diacyl-sn-glycerol (dioctadecanoyl, n-C18:0) + ATP -> ADP + H+ + 1,2-dioctadecanoyl-sn-glycerol 3-phosphate | cytosol | - | dgkA | -
Phosphatidylglycerol synthase (n-C18:0) | CDP-1,2-dioctadecanoylglycerol + Glycerol 3-phosphate -> CMP + H+ + Phosphatidylglycerophosphate (dioctadecanoyl, n-C18:0) | cytosol | 2.7.8.5 | pgsA | -
Phosphatidylglycerol phosphate phosphatase (n-C18:0) | H2O + Phosphatidylglycerophosphate (dioctadecanoyl, n-C18:0) -> Phosphatidylglycerol (dioctadecanoyl, n-C18:0) + Phosphate | cytosol | 3.1.3.27 | pgpA or pgpB | -
Lysophospholipase L2 (acyltransferase, 2-acyl-glycerophosphoethanolamine, n-C18:0) | 2-Acyl-sn-glycero-3-phosphoethanolamine (n-C18:0) + Phosphatidylglycerol (dioctadecanoyl, n-C18:0) -> Acyl phosphatidylglycerol (n-C18:0) + Sn-Glycero-3-phosphoethanolamine | cytosol | - | pldB | -
Lysophospholipase L2 (acyltransferase, 2-acyl-glycerophosphoglycerol, n-C18:0) | 2-Acyl-sn-glycero-3-phosphoglycerol (n-C18:0) + Phosphatidylglycerol (dioctadecanoyl, n-C18:0) -> Acyl phosphatidylglycerol (n-C18:0) + Glycerophosphoglycerol | cytosol | - | pldB | -
Phosphatidylserine syntase (n-C18:0) | CDP-1,2-dioctadecanoylglycerol + L-Serine -> CMP + H+ + Phosphatidylserine (dioctadecanoyl, n-C18:0) | cytosol | 2.7.8.8 | pssA | -
Phosphatidylserine decarboxylase (n-C18:0) | H+ + Phosphatidylserine (dioctadecanoyl, n-C18:0) -> CO2 + Phosphatidylethanolamine (dioctadecanoyl, n-C18:0) | cytosol | 4.1.1.65 | psd | -
Acyl-phosphate:glycerol-3-phosphate acyltransferase (C18:1) | Glycerol 3-phosphate + Octadecanoyl-phosphate (n-C18:1) -> 1-octadec-11-enoyl-sn-glycerol 3-phosphate + H+ + Phosphate | cytosol | - | plsY | -
1-octadec-7-enoyl-sn-glycerol 3-phosphate O-acyltransferase (n-C18:1) | 1-octadec-11-enoyl-sn-glycerol 3-phosphate + Cis-octadec-11-enoyl-[acyl-carrier protein] (n-C18:1) -> Acyl carrier protein + 1,2-dioctadec-11-enoyl-sn-glycerol 3-phosphate | cytosol | 2.3.1.51 | plsC | -
CDP-diacylglycerol synthetase (n-C18:1) | CTP + H+ + 1,2-dioctadec-11-enoyl-sn-glycerol 3-phosphate -> CDP-1,2-dioctadec-11-enoylglycerol + Diphosphate | cytosol | 2.7.7.41 | cdsA | -
CDP-Diacylglycerol pyrophostatase (n-C18:1) | CDP-1,2-dioctadec-11-enoylglycerol + H2O -> CMP + 2 H+ + 1,2-dioctadec-11-enoyl-sn-glycerol 3-phosphate | cytosol | 3.6.1.26 | cdh | -
Phosphatidate phosphatase (n-C18:1) | H2O + 1,2-dioctadec-11-enoyl-sn-glycerol 3-phosphate -> 1,2-Diacyl-sn-glycerol (dioctadec-11-enoyl, n-C18:1) + Phosphate | cytosol | - | pgpB | -
Diacylglycerol kinase (n-C18:1) | 1,2-Diacyl-sn-glycerol (dioctadec-11-enoyl, n-C18:1) + ATP -> ADP + H+ + 1,2-dioctadec-11-enoyl-sn-glycerol 3-phosphate | cytosol | - | dgkA | -
Phosphatidylglycerol synthase (n-C18:1) | CDP-1,2-dioctadec-11-enoylglycerol + Glycerol 3-phosphate -> CMP + H+ + Phosphatidylglycerophosphate (dioctadec-11-enoyl, n-C18:1) | cytosol | 2.7.8.5 | pgsA | -
Phosphatidylglycerol phosphate phosphatase (n-C18:1) | H2O + Phosphatidylglycerophosphate (dioctadec-11-enoyl, n-C18:1) -> Phosphatidylglycerol (dioctadec-11-enoyl, n-C18:1) + Phosphate | cytosol | 3.1.3.27 | pgpB or pgpA | -
Cyclopropane fatty acid synthase (Phosphatidylglycerol, n-C18:0) | 2 S-Adenosyl-L-methionine + Phosphatidylglycerol (dioctadec-11-enoyl, n-C18:1) -> 2 S-Adenosyl-L-homocysteine + Cyclopropane phosphatidylglycerol (dioctadec-11,12-cyclo-anoyl, n-C18:0 cyclo) + 2 H+ | cytosol | 2.1.1.79 | cfa | -
Lysophospholipase L2 (acyltransferase, 2-acyl-glycerophosphoethanolamine, n-C18:1) | 2-Acyl-sn-glycero-3-phosphoethanolamine (n-C18:1) + Phosphatidylglycerol (dioctadec-11-enoyl, n-C18:1) -> Acyl phosphatidylglycerol (n-C18:1) + Sn-Glycero-3-phosphoethanolamine | cytosol | - | pldB | -
Lysophospholipase L2 (acyltransferase, 2-acyl-glycerophosphoglycerol, n-C18:1) | 2-Acyl-sn-glycero-3-phosphoglycerol (n-C18:1) + Phosphatidylglycerol (dioctadec-11-enoyl, n-C18:1) -> Acyl phosphatidylglycerol (n-C18:1) + Glycerophosphoglycerol | cytosol | - | pldB | -
Phosphatidylserine syntase (n-C18:1) | CDP-1,2-dioctadec-11-enoylglycerol + L-Serine -> CMP + H+ + Phosphatidylserine (dioctadec-11-enoyl, n-C18:1) | cytosol | 2.7.8.8 | pssA | -
Phosphatidylserine decarboxylase (n-C18:1) | H+ + Phosphatidylserine (dioctadec-11-enoyl, n-C18:1) -> CO2 + Phosphatidylethanolamine (dioctadec-11-enoyl, n-C18:1) | cytosol | 4.1.1.65 | psd | -
Cyclopropane fatty acid synthase (Phosphatidylethanolamine, n-C18:0) | 2 S-Adenosyl-L-methionine + Phosphatidylethanolamine (dioctadec-11-enoyl, n-C18:1) -> 2 S-Adenosyl-L-homocysteine + Cyclopropane phosphatidylethanolamine (dioctadec-11,12-cyclo-anoyl, n-C18:0 cyclo) + 2 H+ | cytosol | 2.1.1.79 | cfa | -
Glycerol-3-phosphate acyltransferase (C12:0) | Dodecanoyl-ACP (n-C12:0ACP) + Glycerol 3-phosphate -> 1-dodecanoyl-sn-glycerol 3-phosphate + Acyl carrier protein | cytosol | 2.3.1.15 | acpP and plsB | -
Glycerol-3-phosphate acyltransferase (C14:0) | Glycerol 3-phosphate + Myristoyl-ACP (n-C14:0ACP) -> 1-tetradecanoyl-sn-glycerol 3-phosphate + Acyl carrier protein | cytosol | 2.3.1.15 | acpP and plsB | -
Glycerol-3-phosphate acyltransferase (C14:1) | Glycerol 3-phosphate + Cis-tetradec-7-enoyl-[acyl-carrier protein] (n-C14:1) -> 1-tetradec-7-enoyl-sn-glycerol 3-phosphate + Acyl carrier protein | cytosol | 2.3.1.15 | acpP and plsB | -
Glycerol-3-phosphate acyltransferase (C16:0) | Glycerol 3-phosphate + Palmitoyl-ACP (n-C16:0ACP) -> 1-hexadecanoyl-sn-glycerol 3-phosphate + Acyl carrier protein | cytosol | 2.3.1.15 | acpP and plsB | -
Glycerol-3-phosphate acyltransferase (C16:1) | Glycerol 3-phosphate + Cis-hexadec-9-enoyl-[acyl-carrier protein] (n-C16:1) -> 1-hexadec-9-enoyl-sn-glycerol 3-phosphate + Acyl carrier protein | cytosol | 2.3.1.15 | acpP and plsB | -
Glycerol-3-phosphate acyltransferase (C18:0) | Glycerol 3-phosphate + Octadecanoyl-ACP (n-C18:0ACP) -> 1-octadecanoyl-sn-glycerol 3-phosphate + Acyl carrier protein | cytosol | 2.3.1.15 | acpP and plsB | -
Glycerol-3-phosphate acyltransferase (C18:1) | Glycerol 3-phosphate + Cis-octadec-11-enoyl-[acyl-carrier protein] (n-C18:1) -> 1-octadec-11-enoyl-sn-glycerol 3-phosphate + Acyl carrier protein | cytosol | 2.3.1.15 | acpP and plsB | -
Phosphatidylserine syntase (n-C14:0) | CDP-1,2-ditetradecanoylglycerol + L-Serine -> CMP + H+ + Phosphatidylserine (ditetradecanoyl, n-C14:0) | cytosol | - | pssA | -
Phosphatidylserine decarboxylase (n-C14:0) | H+ + Phosphatidylserine (ditetradecanoyl, n-C14:0) -> CO2 + Phosphatidylethanolamine (ditetradecanoyl, n-C14:0) | cytosol | - | psd | -
Lysophospholipase L2 (acyltransferase, 2-acyl-glycerophosphoglycerol, n-C12:0) | 2-Acyl-sn-glycero-3-phosphoglycerol (n-C12:0) + Phosphatidylglycerol (didodecanoyl, n-C12:0) -> Acyl phosphatidylglycerol (n-C12:0) + Glycerophosphoglycerol | cytosol | - | pldB | -
Phosphatidylserine syntase (n-C12:0) | CDP-1,2-didodecanoylglycerol + L-Serine -> CMP + H+ + Phosphatidylserine (didodecanoyl, n-C12:0) | cytosol | 2.7.8.8 | pssA | -
Phosphatidylserine decarboxylase (n-C12:0) | H+ + Phosphatidylserine (didodecanoyl, n-C12:0) -> CO2 + Phosphatidylethanolamine (didodecanoyl, n-C12:0) | cytosol | 4.1.1.65 | psd | -
Acylphosphatase (C12:0) | Dodecanoly-phosphate (n-C12:0) + H2O -> Dodecanoate (n-C12:0) + 2 H+ + Phosphate | cytosol | - | yccX | -
2-acyl-glycerophospho-ethanolamine acyltransferase (n-C12:0) | 2-Acyl-sn-glycero-3-phosphoethanolamine (n-C12:0) + ATP + Dodecanoate (n-C12:0) -> AMP + Phosphatidylethanolamine (didodecanoyl, n-C12:0) + Diphosphate | cytosol | - | aas | -
2-acyl-glycerophospho-glycerol acyltransferase (n-C12:0) | 2-Acyl-sn-glycero-3-phosphoglycerol (n-C12:0) + ATP + Dodecanoate (n-C12:0) -> AMP + Phosphatidylglycerol (didodecanoyl, n-C12:0) + Diphosphate | cytosol | - | aas | -
Acyl-(acyl carrier protein):phosphate acyltransferase (C14:0) | H+ + Myristoyl-ACP (n-C14:0ACP) + Phosphate -> Acyl carrier protein + Tetradecanoyl-phosphate (n-C14:0) | cytosol | - | acpP and plsX | -
Acylphosphatase (C14:0) | H2O + Tetradecanoyl-phosphate (n-C14:0) -> 2 H+ + Phosphate + Tetradecanoate (n-C14:0) | cytosol | - | yccX | -
2-acyl-glycerophospho-ethanolamine acyltransferase (n-C14:0) | 2-Acyl-sn-glycero-3-phosphoethanolamine (n-C14:0) + ATP + Tetradecanoate (n-C14:0) -> AMP + Phosphatidylethanolamine (ditetradecanoyl, n-C14:0) + Diphosphate | cytosol | - | aas | -
2-acyl-glycerophospho-glycerol acyltransferase (n-C14:0) | 2-Acyl-sn-glycero-3-phosphoglycerol (n-C14:0) + ATP + Tetradecanoate (n-C14:0) -> AMP + Phosphatidylglycerol (ditetradecanoyl, n-C14:0) + Diphosphate | cytosol | - | aas | -
Acyl-(acyl carrier protein):phosphate acyltransferase (C14:1) | H+ + Phosphate + Cis-tetradec-7-enoyl-[acyl-carrier protein] (n-C14:1) -> Acyl carrier protein + Tetradecanoyl-phosphate (n-C14:1) | cytosol | - | acpP and plsX | -
Acylphosphatase (C14:1) | H2O + Tetradecanoyl-phosphate (n-C14:1) -> 2 H+ + Phosphate + Tetradecenoate (n-C14:1) | cytosol | - | yccX | -
2-acyl-glycerophospho-ethanolamine acyltransferase (n-C14:1) | 2-Acyl-sn-glycero-3-phosphoethanolamine (n-C14:1) + ATP + Tetradecenoate (n-C14:1) -> AMP + Phosphatidylethanolamine (ditetradec-7-enoyl, n-C14:1) + Diphosphate | cytosol | - | aas | -
2-acyl-glycerophospho-glycerol acyltransferase (n-C14:1) | 2-Acyl-sn-glycero-3-phosphoglycerol (n-C14:1) + ATP + Tetradecenoate (n-C14:1) -> AMP + Phosphatidylglycerol (ditetradec-7-enoyl, n-C14:1) + Diphosphate | cytosol | - | aas | -
Acyl-(acyl carrier protein):phosphate acyltransferase (C16:0) | H+ + Palmitoyl-ACP (n-C16:0ACP) + Phosphate -> Acyl carrier protein + Hexadecanoyl-phosphate (n-C16:0) | cytosol | - | acpP and plsX | -
Acylphosphatase (C16:0) | H2O + Hexadecanoyl-phosphate (n-C16:0) -> 2 H+ + Hexadecanoate (n-C16:0) + Phosphate | cytosol | - | yccX | -
2-acyl-glycerophospho-ethanolamine acyltransferase (n-C16:0) | 2-Acyl-sn-glycero-3-phosphoethanolamine (n-C16:0) + ATP + Hexadecanoate (n-C16:0) -> AMP + Phosphatidylethanolamine (dihexadecanoyl, n-C16:0) + Diphosphate | cytosol | 2.3.1.40 | aas | -
2-acyl-glycerophospho-glycerol acyltransferase (n-C16:0) | 2-Acyl-sn-glycero-3-phosphoglycerol (n-C16:0) + ATP + Hexadecanoate (n-C16:0) -> AMP + Phosphatidylglycerol (dihexadecanoyl, n-C16:0) + Diphosphate | cytosol | - | aas | -
Acyl-(acyl carrier protein):phosphate acyltransferase (C16:1) | H+ + Cis-hexadec-9-enoyl-[acyl-carrier protein] (n-C16:1) + Phosphate -> Acyl carrier protein + Hexadecanoyl-phosphate (n-C16:1) | cytosol | - | acpP and plsX | -
Acylphosphatase (C16:1) | H2O + Hexadecanoyl-phosphate (n-C16:1) -> 2 H+ + Hexadecenoate (n-C16:1) + Phosphate | cytosol | - | yccX | -
2-acyl-glycerophospho-ethanolamine acyltransferase (n-C16:1) | 2-Acyl-sn-glycero-3-phosphoethanolamine (n-C16:1) + ATP + Hexadecenoate (n-C16:1) -> AMP + Phosphatidylethanolamine (dihexadec-9enoyl, n-C16:1) + Diphosphate | cytosol | - | aas | -
2-acyl-glycerophospho-glycerol acyltransferase (n-C16:1) | 2-Acyl-sn-glycero-3-phosphoglycerol (n-C16:1) + ATP + Hexadecenoate (n-C16:1) -> AMP + Phosphatidylglycerol (dihexadec-9-enoyl, n-C16:1) + Diphosphate | cytosol | - | aas | -
Acyl-(acyl carrier protein):phosphate acyltransferase (C18:0) | H+ + Octadecanoyl-ACP (n-C18:0ACP) + Phosphate -> Acyl carrier protein + Octadecanoyl-phosphate (n-C18:0) | cytosol | - | acpP and plsX | -
Acylphosphatase (C18:0) | H2O + Octadecanoyl-phosphate (n-C18:0) -> 2 H+ + Octadecanoate (n-C18:0) + Phosphate | cytosol | - | yccX | -
2-acyl-glycerophospho-ethanolamine acyltransferase (n-C18:0) | 2-Acyl-sn-glycero-3-phosphoethanolamine (n-C18:0) + ATP + Octadecanoate (n-C18:0) -> AMP + Phosphatidylethanolamine (dioctadecanoyl, n-C18:0) + Diphosphate | cytosol | 2.3.1.40 | aas | -
2-acyl-glycerophospho-glycerol acyltransferase (n-C18:0) | 2-Acyl-sn-glycero-3-phosphoglycerol (n-C18:0) + ATP + Octadecanoate (n-C18:0) -> AMP + Phosphatidylglycerol (dioctadecanoyl, n-C18:0) + Diphosphate | cytosol | - | aas | -
Acyl-(acyl carrier protein):phosphate acyltransferase (C18:1) | H+ + Cis-octadec-11-enoyl-[acyl-carrier protein] (n-C18:1) + Phosphate -> Acyl carrier protein + Octadecanoyl-phosphate (n-C18:1) | cytosol | - | acpP and plsX | -
Acylphosphatase (C18:1) | H2O + Octadecanoyl-phosphate (n-C18:1) -> 2 H+ + Octadecenoate (n-C18:1) + Phosphate | cytosol | - | yccX | -
2-acyl-glycerophospho-ethanolamine acyltransferase (n-C18:1) | 2-Acyl-sn-glycero-3-phosphoethanolamine (n-C18:1) + ATP + Octadecenoate (n-C18:1) -> AMP + Phosphatidylethanolamine (dioctadec-11-enoyl, n-C18:1) + Diphosphate | cytosol | - | aas | -